Transport, Outer Membrane in Achromobacter xylosoxidans
Subsystem of Achromobacter xylosoxidans GCA_029837755.1 (cristalzucsd/Achromobacter_xylosoxidans), a genome-scale metabolic model of Achromobacter xylosoxidans. It holds 30 reactions and 14 genes.
The model file names no subsystems; reactions are grouped by the subsystem or pathway that their identifiers have in BiGG, VMH, KEGG or MetaCyc, so a group may be only a fragment of its pathway.

reaction | equation | compartment | EC | gene rule | PMID
Inosine transport via diffusion (extracellular to periplasm) | Inosine [extracellular] <-> Inosine [periplasm] | several | - | G_MDH0523982__46__1 | -
Coprogen transport via ton system (extracellular) | H+ [periplasm] + Coprogen [extracellular] -> H+ [cytoplasm] + Coprogen [periplasm] | several | - | G_MDH0520982__46__1 and G_MDH0520389__46__1 | -
Ferric-dicitrate transport via ton system (extracellular) | H+ [periplasm] + Fe(III)dicitrate [extracellular] -> H+ [cytoplasm] + Fe(III)dicitrate [periplasm] | several | - | G_MDH0520982__46__1 | -
Fatty acid (dodecanoate) transport via facilitated irreversible diffusion (extracellular to periplasm) | Dodecanoate (n-C12:0) [extracellular] -> Dodecanoate (n-C12:0) [periplasm] | several | - | G_MDH0522887__46__1 | -
Tetradecanoate transport via facilitated irreversible diffusion (extracellular to periplasm) | Tetradecanoate (n-C14:0) [extracellular] -> Tetradecanoate (n-C14:0) [periplasm] | several | - | G_MDH0522887__46__1 | -
Hexadecanoate transport via facilitated irreversible diffusion (extracellular to periplasm) | Hexadecanoate (n-C16:0) [extracellular] -> Hexadecanoate (n-C16:0) [periplasm] | several | - | G_MDH0522887__46__1 | -
Octadecanoate transport via facilitated irreversible diffusion (extracellular to periplasm) | Octadecanoate (n-C18:0) [extracellular] -> Octadecanoate (n-C18:0) [periplasm] | several | - | G_MDH0522887__46__1 | -
Octadecenoate (n-C18:1) transport via facilitated irreversible diffusion (extracellular to periplasm) | Octadecenoate (n-C18:1) [extracellular] -> Octadecenoate (n-C18:1) [periplasm] | several | - | G_MDH0522887__46__1 | -
Tetradecenoate transport via facilitated irreversible diffusion (extracellular to periplasm) | Tetradecenoate (n-C14:1) [extracellular] -> Tetradecenoate (n-C14:1) [periplasm] | several | - | G_MDH0522887__46__1 | -
Hexadecenoate transport via facilitated irreversible diffusion (extracellular to periplasm) | Hexadecenoate (n-C16:1) [extracellular] -> Hexadecenoate (n-C16:1) [periplasm] | several | - | G_MDH0522887__46__1 | -
Ferric 2,3-dihydroxybenzoylserine transport via ton system (extracellular) | H+ [periplasm] + Ferric 2,3-dihydroxybenzoylserine [extracellular] -> H+ [cytoplasm] + Ferric 2,3-dihydroxybenzoylserine [periplasm] | several | - | (G_MDH0522035__46__1 and G_MDH0520389__46__1) or (G_MDH0520389__46__1 and G_MDH0519807__46__1) | -
Cob(1)alamin transport via ton system (extermal) | H+ [periplasm] + Cob(I)alamin [extracellular] -> H+ [cytoplasm] + Cob(I)alamin [periplasm] | several | - | G_MDH0520982__46__1 and G_MDH0520389__46__1 | -
Cobinamide transport via ton system (extermal) | H+ [periplasm] + Cobinamide [extracellular] -> H+ [cytoplasm] + Cobinamide [periplasm] | several | - | G_MDH0520982__46__1 and G_MDH0520389__46__1 | -
1-O-methyl-Beta-D-glucuronate via diffusion (extracellular) | 1-O-methyl-Beta-D-glucuronate [extracellular] <-> 1-O-methyl-Beta-D-glucuronate [periplasm] | several | - | - | -
Adenosylcobalimin transport via ton system (extermal) | Adenosylcobalamin [extracellular] + H+ [periplasm] -> H+ [cytoplasm] + Adenosylcobalamin [periplasm] | several | - | G_MDH0520982__46__1 and G_MDH0520389__46__1 | -
Glucose transport via diffusion (extracellular to periplasm) | D-Glucose [extracellular] <-> D-Glucose [periplasm] | several | - | - | -
Chloramphenicol transport via TolC system | H+ [periplasm] + Chloramphenicol [periplasm] -> H+ [cytoplasm] + Chloramphenicol [extracellular] | several | - | G_MDH0523934__46__1 and G_MDH0524650__46__1 and G_MDH0523933__46__1 | -
Fusidic acid transport via TolC system | Fusidic acid [periplasm] + H+ [periplasm] -> H+ [cytoplasm] + Fusidic acid [extracellular] | several | - | G_MDH0523934__46__1 and G_MDH0524650__46__1 and G_MDH0523933__46__1 | -
Minocycline transport via TolC system | H+ [periplasm] + Minocycline [periplasm] -> H+ [cytoplasm] + Minocycline [extracellular] | several | - | G_MDH0523934__46__1 and G_MDH0524650__46__1 and G_MDH0523933__46__1 | -
Doxorubicin transport via TolC system | H+ [periplasm] + Doxorubicin [periplasm] -> H+ [cytoplasm] + Doxorubicin [extracellular] | several | - | G_MDH0523934__46__1 and G_MDH0524650__46__1 and G_MDH0523933__46__1 | -
Tetracycline transport via TolC system | H+ [periplasm] + Tetracycline [periplasm] -> H+ [cytoplasm] + Tetracycline [extracellular] | several | - | G_MDH0523934__46__1 and G_MDH0524650__46__1 and G_MDH0523933__46__1 | -
Copper transport out via proton antiport | H+ [extracellular] + Cu+ [cytoplasm] -> H+ [cytoplasm] + Cu+ [extracellular] | several | - | G_MDH0519234__46__1 and G_MDH0523279__46__1 and G_MDH0522064__46__1 | -
Fe-enterobactin transport via ton system (extracellular) | Fe-enterobactin [extracellular] + H+ [periplasm] -> H+ [cytoplasm] + Fe-enterobactin [periplasm] | several | - | G_MDH0522784__46__1 and G_MDH0520982__46__1 and G_MDH0520389__46__1 | -
Ferrichrome transport via ton system (extracellular) | H+ [periplasm] + Ferrichrome [extracellular] -> H+ [cytoplasm] + Ferrichrome [periplasm] | several | - | G_MDH0520389__46__1 and G_MDH0520982__46__1 and G_MDH0523089__46__1 | -
Fe(III)hydroxamine transport via ton system (extracellular) | H+ [periplasm] + Fe(III)hydroxamate [extracellular] -> H+ [cytoplasm] + Fe(III)hydroxamate [periplasm] | several | - | G_MDH0523089__46__1 and G_MDH0520982__46__1 and G_MDH0520389__46__1 | -
Ferroxamine transport via ton system (extracellular) | H+ [periplasm] + Generic ferrioxamine-Fe-III [extracellular] -> H+ [cytoplasm] + Generic ferrioxamine-Fe-III [periplasm] | several | - | G_MDH0523089__46__1 and G_MDH0520982__46__1 | -
Rifampin transport via diffusion (extracellular to periplasm) | Rifampin [extracellular] <-> Rifampin [periplasm] | several | - | none (spontaneous) | -
Rifampin transport via TolC system | H+ [periplasm] + Rifampin [periplasm] -> H+ [cytoplasm] + Rifampin [extracellular] | several | - | G_MDH0523934__46__1 and G_MDH0524650__46__1 and G_MDH0523933__46__1 | -
Novobiocin transport via diffusion (extracellular to periplasm) | Novobiocin [extracellular] <-> Novobiocin [periplasm] | several | - | none (spontaneous) | -
Novobiocin transport via TolC system | Novobiocin [periplasm] + H+ [periplasm] -> Novobiocin [extracellular] + H+ [cytoplasm] | several | - | G_MDH0523934__46__1 and G_MDH0524650__46__1 and G_MDH0523933__46__1 | -